364_or_mb1_mdr_rdr_dp_mb2_lib_bz_fix (JorgeAEP/JorgeEspejel_MasterThesis): Lysine metabolism
Organism: an organism or community that the file does not name
9 reactions and 7 genes.
The model file names no subsystems; reactions are grouped by the subsystem or pathway that their identifiers have in BiGG, VMH, KEGG or MetaCyc, so a group may be only a fragment of its pathway.

1. L-aminoadipate-semialdehyde dehydrogenase (NADH) (AASAD3), EC 1.2.1.31
   L 2 Aminoadipate 6 semialdehyde + H2O + Nicotinamide adenine dinucleotide -> L 2 Aminoadipate + 2 H+ + Nicotinamide adenine dinucleotide - reduced  (cytosol)
   Genes: POLKBP_01289
   Rhea 12308, 12309; KEGG R03102; MetaNetX MNXR95158

2. 2 aminoadipate transaminase (AATA), EC 2.6.1.39
   2 Oxoadipate + L-Glutamate <-> L 2 Aminoadipate + 2-Oxoglutarate  (cytosol)
   Rhea 12601, 12602; KEGG R01939; MetaNetX MNXR95160

3. 5-aminopentanoate:2-oxoglutarate aminotransferase (APTNAT), EC 2.6.1.48
   5-Aminopentanoate + 2-Oxoglutarate <-> L-Glutamate + 5-Oxopentanoate  (cytosol)
   Rhea 10212, 10213; KEGG R02274; MetaNetX MNXR95904

4. Glutarate-semialdehyde:NAD+ oxidoreductase (OXPTNDH), EC 1.2.1.20
   H2O + Nicotinamide adenine dinucleotide + 5-Oxopentanoate <-> Glutarate + 2 H+ + Nicotinamide adenine dinucleotide - reduced  (cytosol)
   Genes: POLKBP_01606
   Rhea 12064, 12065; KEGG R02401; MetaNetX MNXR102248

5. Glutaryl-CoA synthetase (GLCOAS), EC 6.2.1.6
   ATP + Coenzyme A + Glutarate -> ADP + Glutaryl-CoA mitochondria + Phosphate  (cytosol)
   Genes: POLKBP_02584
   Rhea 14169, 14170; KEGG R02402; MetaNetX MNXR100212

6. Glutaryl CoAdihydrolipoamide S succinyltransferase (GLCOASYNT), EC 2.3.1.61
   S-Glutaryldihydrolipoamide + Coenzyme A <-> Dihydrolipoamide + Glutaryl-CoA mitochondria  (cytosol)
   Genes: POLKBP_02021 or POLKBP_02022
   MetaNetX MNXR100213

7. Glutaryl-CoA dehydrogenase (citosol) (GLUTCOADHc), EC 1.3.8.6, 1.3.99.7
   Flavin adenine dinucleotide oxidized + H+ + Glutaryl-CoA mitochondria -> Crotonoyl-CoA + CO2 + Flavin adenine dinucleotide reduced  (cytosol)
   Genes: POLKBP_03657
   Rhea 13389, 13390; KEGG R02487; MetaNetX MNXR100293

8. D Amino acid dehydrogenase (DLYSAD)
   Flavin adenine dinucleotide oxidized + H2O + D-Lysine -> Flavin adenine dinucleotide reduced + Ammonium + 6-Amino-2-oxohexanoate  (cytosol)
   Genes: POLKBP_00143

9. D Lysinepyruvate aminotransferase (DLYSPYRAT)
   D-Lysine + Pyruvate <-> 6-Amino-2-oxohexanoate + D-Alanine  (cytosol)
   MetaNetX MNXR97507

Genes: POLKBP_01289, POLKBP_00143, POLKBP_02584, POLKBP_02021, POLKBP_02022, POLKBP_03657, POLKBP_01606